Vitamin B6 metabolism in an organism or community that the file does not name
Subsystem of bin18.mdl (vicru93/Community-scale-metabolic-modelling-in-AD), a genome-scale metabolic model of an organism or community that the file does not name. It holds 6 reactions and 6 genes.
The model file names no subsystems; reactions are grouped by the subsystem or pathway that their identifiers have in BiGG, VMH, KEGG or MetaCyc, so a group may be only a fragment of its pathway.

1. ATP:pyridoxal 5'-phosphotransferase (rxn00124_c0), EC 2.7.1.35
   ATP + Pyridoxal → ADP + Pyridoxal phosphate + H+  (cytosol)
   Genes: bin18.fa_assembly.RAST.CDS.361_mRNA and bin18.fa_assembly.RAST.CDS.361
   Rhea 10225, 10227; KEGG R00174; MetaNetX MNXR103361

2. O-Phospho-4-hydroxy-L-threonine phospho-lyase (adding water) (rxn03446_c0), EC 4.2.3.1
   H2O + 4-(Phosphonooxy)-threonine → Phosphate + 4-Hydroxy-L-threonine  (cytosol)
   Genes: bin18.fa_assembly.RAST.CDS.1607 and bin18.fa_assembly.RAST.CDS.1607_mRNA
   Rhea 30662; KEGG R05086; MetaNetX MNXR95024

3. ATP:pyridoxine 5'-phosphotransferase (rxn01396_c0), EC 2.7.1.-, 2.7.1.35
   ATP + Pyridoxol → ADP + H+ + Pyridoxine phosphate  (cytosol)
   Genes: bin18.fa_assembly.RAST.CDS.361_mRNA and bin18.fa_assembly.RAST.CDS.361
   Rhea 25111, 25109; KEGG R01909; MetaNetX MNXR103362

4. ATP:pyridoxal 5'-phosphotransferase (rxn01807_c0), EC 2.7.1.35
   ATP + PM → ADP + H+ + Pyridoxamine phosphate  (cytosol)
   Genes: bin18.fa_assembly.RAST.CDS.361_mRNA and bin18.fa_assembly.RAST.CDS.361
   Rhea 25107, 25105; KEGG R02493; MetaNetX MNXR103357

5. O-Phospho-4-hydroxy-L-threonine:2-oxoglutarate aminotransferase (rxn03445_c0), EC 2.6.1.52
   2-Oxoglutarate + 4-(Phosphonooxy)-threonine ⇌ L-Glutamate + 2-Oxo-3-hydroxy-4-phosphobutanoate  (cytosol)
   Genes: bin18.fa_assembly.RAST.CDS.1612_mRNA and bin18.fa_assembly.RAST.CDS.1612
   Rhea 16576; KEGG R05085; MetaNetX MNXR102169

6. Pyridoxal 5-phosphate synthase (rxn05144_c0)
   L-Glutamine + Glyceraldehyde3-phosphate + D-Ribulose5-phosphate → 3 H2O + Phosphate + Pyridoxal phosphate + L-Glutamate + H+  (cytosol)
   KEGG R07456; MetaNetX MNXR103369

Genes: bin18.fa_assembly.RAST.CDS.361_mRNA, bin18.fa_assembly.RAST.CDS.361, bin18.fa_assembly.RAST.CDS.1607, bin18.fa_assembly.RAST.CDS.1607_mRNA, bin18.fa_assembly.RAST.CDS.1612_mRNA, bin18.fa_assembly.RAST.CDS.1612